eudesmol biosynthesis in an organism or community that the file does not name
Subsystem of metaCycRxns (SysBioChalmers/RAVEN), a genome-scale metabolic model of an organism or community that the file does not name. It holds 3 reactions.

reaction | equation | compartment | EC | gene rule | PMID
RXN-10637: (2E,6E)-farnesyl-diphosphate diphosphate-lyase (10-epi-gamma-eudesmol-forming) | Farnesyldiphosphate + H2O → 10-epi-eudesm-4-en-11-ol + PPi | several | 4.2.3.84 | - | 18242187
RXN-10636: (2E,6E)-farnesyl-diphosphate diphosphate-lyase (beta-eudesmol-forming) | Farnesyldiphosphate + H2O → beta-Eudesmol + PPi | several | 4.2.3.68 | - | -
RXN-10635: (2E,6E)-farnesyl-diphosphate diphosphate-lyase (alpha-eudesmol-forming) | Farnesyldiphosphate + H2O → alpha-Eudesmol + PPi | several | 4.2.3.85 | - | -